One subsystem of AGORA2 Proteus mirabilis PR03, a genome-scale metabolic model of Proteus mirabilis PR03, version 2.01: 11 reactions and 19 genes.
Reactions are grouped by the subsystem they have in other AGORA2 strains.

1. Alanyl Aminopeptidase (Cys-Gly), EC 3.4.11.1, 3.4.11.2, 3.4.11.23, 3.4.13.-, 3.4.13.18
   L-cysteinylglycine + H2O → L-cysteine + Glycine  (cytoplasm)
   Genes: G420_RS0111945 or G420_RS0115940 or G420_RS0112710 or G420_RS0107080 or G420_RS0111250 or G420_RS0116120 or G420_RS0102840 or G420_RS0116120

2. Gamma-Glutamylcysteine Synthetase, EC 6.3.2.2
   ATP + L-cysteine + L-glutamate → ADP + gamma-L-Glutamyl-L-cysteine + H+ + phosphate  (cytoplasm)
   Genes: WP_004252262.1 or G420_RS0109455

3. Glutathione Synthetase, EC 6.3.2.3
   ATP + gamma-L-Glutamyl-L-cysteine + Glycine → ADP + Reduced glutathione + H+ + phosphate  (cytoplasm)
   Genes: G420_RS0111370

4. glutathione disulfide reductase, EC 1.8.1.7
   2 Reduced glutathione + NADP+ ⇌ Oxidized glutathione + H+ + NADPH  (cytoplasm)
   Genes: G420_RS0103230

5. Glutathione:poly(4-glutamyl-cysteinyl)glycine 4-glutamylcysteinyltransferase
   (gamma-Glutamylcysteine)n-glycine + Reduced glutathione ⇌ [Glu(-Cys)]n+1-Gly + Glycine  (cytoplasm)
   Genes: WP_036894229.1

6. (5-L-Glutamyl)-L-Amino-Acid 5-Glutamyltransferase (Cyclizing), EC 2.3.2.4
   gamma-L-Glutamyl-L-cysteine → 5-oxoprolinate + L-cysteine  (cytoplasm)
   Genes: WP_004246264.1

7. 5-Oxoproline Amidohydrolase (ATP-Hydrolysing) (Ir), EC 3.5.2.9
   5-oxoprolinate + ATP + 2 H2O → ADP + L-glutamate + H+ + phosphate  (cytoplasm)
   Genes: G420_RS0104860 or WP_004248574.1

8. (5-Glutamyl)-peptide:amino-acid 5-glutamyltransferase, EC 2.3.2.2
   L-3-Cyanoalanine + L-glutamate + H+ ⇌ gamma-Glutamyl-beta-cyanoalanine + H2O  (cytoplasm)
   Genes: G420_RS0114745

9. (5-Glutamyl)-peptide:amino-acid 5-glutamyltransferase, EC 2.3.2.2
   L-3-Cyanoalanine + L-glutamate + 2 H+ → gamma-Glutamyl-3-aminopropiononitrile + CO2 + H2O  (cytoplasm)
   Genes: G420_RS0114745

10. Gamma-glutamyltransferase, EC 2.3.2.2
   L-cysteinylglycine + L-glutamate → Reduced glutathione + H2O  (cytoplasm)
   Genes: G420_RS0114745

11. trypanothione:hydroperoxide oxidoreductase
   N1,N8-Bis(glutathionyl)spermidine + Hydroperoxide ⇌ H2O + ROH + Trypanothione disulfide  (cytoplasm)
   Genes: WP_004247207.1 or WP_004243417.1 or WP_017827132.1

Genes: G420_RS0114745, G420_RS0111945, G420_RS0115940, G420_RS0112710, G420_RS0107080, G420_RS0111250, G420_RS0116120, G420_RS0102840, WP_004252262.1, G420_RS0109455, G420_RS0103230, G420_RS0111370, G420_RS0104860, WP_004248574.1, WP_036894229.1, WP_004247207.1, WP_004243417.1, WP_017827132.1, WP_004246264.1

Subsystem: Glutathione metabolism